IGPS (BioSystemsUM/BioISO): Transport, Outer Membrane Porin (part 2 of 2)
Organism: Escherichia coli str. K-12 substr. MG1655
270 reactions and 7 genes.

134. Glycerol-3-phosphate transport via diffusion (extracellular to periplasm)
   Glycerol 3-phosphate [extracellular] ⇌ Glycerol 3-phosphate [periplasm]
   Genes: phoE or ompF or ompN or ompC

135. D-glycerate transport via diffusion (extracellular to periplasm)
   (R)-Glycerate [extracellular] ⇌ (R)-Glycerate [periplasm]
   Genes: phoE or ompF or ompN or ompC

136. glycolate transport via diffusion (extracellular to periplasm)
   Glycolate [extracellular] ⇌ Glycolate [periplasm]
   Genes: phoE or ompF or ompN or ompC

137. glycerol transport via diffusion (extracellular to periplasm)
   Glycerol [extracellular] ⇌ Glycerol [periplasm]
   Genes: phoE or ompF or ompN or ompC

138. Glycine transport via diffusion (extracellular to periplasm)
   Glycine [extracellular] ⇌ Glycine [periplasm]
   Genes: phoE or ompF or ompN or ompC

139. GMP transport via diffusion (extracellular to periplasm)
   GMP [extracellular] ⇌ GMP [periplasm]
   Genes: ompN or ompC or phoE or ompF

140. guanosine transport via diffusion (extracellular to periplasm)
   Guanosine [extracellular] ⇌ Guanosine [periplasm]
   Genes: phoE or ompF or ompN or ompC

141. glutathione (ox) transport via diffusion (extracellular to periplasm)
   Oxidized glutathione [extracellular] ⇌ Oxidized glutathione [periplasm]
   Genes: phoE or ompF or ompN or ompC

142. glutathione transport via diffusion (extracellular to periplasm)
   Reduced glutathione [extracellular] ⇌ Reduced glutathione [periplasm]
   Genes: phoE or ompF or ompN or ompC

143. GTP transport via diffusion (extracellular to periplasm)
   GTP [extracellular] ⇌ GTP [periplasm]
   Genes: phoE or ompF or ompN or ompC

144. hydrogen peroxide transport via diffusion (external)
   Hydrogen peroxide [extracellular] ⇌ Hydrogen peroxide [periplasm]
   Genes: phoE or ompF or ompN or ompC

145. H2O transport via diffusion (extracellular to periplasm)
   H2O [extracellular] ⇌ H2O [periplasm]
   Genes: ompA or ompL or ompC or phoE or ompG or ompN or ompF (can also be spontaneous)

146. h2s transport via diffusion (extracellular to periplasm)
   Hydrogen sulfide [extracellular] ⇌ Hydrogen sulfide [periplasm]
   Genes: phoE or ompF or ompN or ompC

147. hydrogen transport via diffusion (extracellular to periplasm)
   H2 [extracellular] ⇌ H2 [periplasm]
   Genes: phoE or ompF or ompN or ompC

148. 3-hydroxycinnamic acid transport via diffusion (extracellular to periplasm)
   3-hydroxycinnamic acid [extracellular] ⇌ 3-hydroxycinnamic acid [periplasm]
   Genes: phoE or ompF or ompN or ompC

149. mercury (Hg+2) transport via diffusion (extracellular to periplasm)
   Hg2+ [extracellular] ⇌ Hg2+ [periplasm]
   Genes: phoE or ompF or ompN or ompC

150. L-histidine transport via diffusion (extracellular to periplasm)
   L-Histidine [extracellular] ⇌ L-Histidine [periplasm]
   Genes: phoE or ompF or ompN or ompC

151. L-homoserine transport via diffusion (extracellular to periplasm)
   L-Homoserine [extracellular] ⇌ L-Homoserine [periplasm]
   Genes: phoE or ompF or ompN or ompC

152. 3-(3-hydroxyphenyl)propionate transport via diffusion (extracellular to periplasm)
   3-(3-hydroxy-phenyl)propionate [extracellular] ⇌ 3-(3-hydroxy-phenyl)propionate [periplasm]
   Genes: ompF or ompN or ompC or phoE

153. Hexanoate transport via diffusion (extracellular to periplasm)
   Hexanoate (n-C6:0) [extracellular] ⇌ Hexanoate (n-C6:0) [periplasm]
   Genes: ompC or phoE or ompF or ompN

154. Hypoxanthine transport via diffusion (extracellular to periplasm)
   Hypoxanthine [extracellular] ⇌ Hypoxanthine [periplasm]
   Genes: phoE or ompF or ompN or ompC

155. proton transport via diffusion (extracellular to periplasm)
   H+ [extracellular] ⇌ H+ [periplasm]
   Genes: ompF or ompN or ompC or phoE

156. L-idonate transport via diffusion (extracellular to periplasm)
   L-Idonate [extracellular] ⇌ L-Idonate [periplasm]
   Genes: phoE or ompF or ompN or ompC

157. L-isoleucine transport via diffusion (extracellular to periplasm)
   L-Isoleucine [extracellular] ⇌ L-Isoleucine [periplasm]
   Genes: phoE or ompF or ompN or ompC

158. IMP transport via diffusion (extracellular to periplasm)
   IMP [extracellular] ⇌ IMP [periplasm]
   Genes: phoE or ompF or ompN or ompC

159. Indole transport via diffusion (extracellular to periplasm)
   Indole [extracellular] ⇌ Indole [periplasm]
   Genes: phoE or ompF or ompN or ompC

160. inositol transport via diffusion (extracellular to periplasm)
   myo-Inositol [extracellular] ⇌ myo-Inositol [periplasm]
   Genes: phoE or ompF or ompN or ompC

161. isethionate transport via diffusion (extracellular to periplasm)
   Isethionic acid [extracellular] ⇌ Isethionic acid [periplasm]
   Genes: phoE or ompF or ompN or ompC

162. potassium transport via diffusion (extracellular to periplasm)
   potassium [extracellular] ⇌ potassium [periplasm]
   Genes: phoE or ompF or ompN or ompC

163. L-lactate transport via diffusion (extracellular to periplasm)
   L-Lactate [extracellular] ⇌ L-Lactate [periplasm]
   Genes: ompF or ompN or ompC or phoE

164. L-alanyl-D-glutamate transport via diffusion (extracellular to periplasm)
   L-alanine-D-glutamate [extracellular] ⇌ L-alanine-D-glutamate [periplasm]
   Genes: ompC or ompN or phoE or ompF

165. L-alanyl-L-glutamate transport via diffusion (extracellular to periplasm)
   L-alanine-L-glutamate [extracellular] ⇌ L-alanine-L-glutamate [periplasm]
   Genes: ompC or ompN or phoE or ompF

166. Lactose transport via diffusion (extracellular to periplasm)
   Lactose [extracellular] ⇌ Lactose [periplasm]
   Genes: phoE or ompF or ompN or ompC

167. L-leucine transport via diffusion (extracellular to periplasm)
   L-Leucine [extracellular] ⇌ L-Leucine [periplasm]
   Genes: phoE or ompF or ompN or ompC

168. lipoate transport via diffusion (extracellular to periplasm)
   Lipoate [extracellular] ⇌ Lipoate [periplasm]
   Genes: ompN or ompC or ompF or phoE

169. L-lysine transport via diffusion (extracellular to periplasm)
   L-Lysine [extracellular] ⇌ L-Lysine [periplasm]
   Genes: phoE or ompF or ompN or ompC

170. L-Lyxose transport via diffusion (extracellular to periplasm)
   L-Lyxose [extracellular] ⇌ L-Lyxose [periplasm]
   Genes: phoE or ompF or ompN or ompC

171. D-Malate transport via diffusion (extracellular to periplasm)
   D-Malate [extracellular] ⇌ D-Malate [periplasm]
   Genes: ompC or ompN or phoE or ompF

172. Malate transport via diffusion (extracellular to periplasm)
   L-Malate [extracellular] ⇌ L-Malate [periplasm]
   Genes: phoE or ompF or ompN or ompC

173. Mannose 6-phosphate transport via diffusion (extracellular to periplasm)
   D-Mannose 6-phosphate [extracellular] ⇌ D-Mannose 6-phosphate [periplasm]
   Genes: phoE or ompF or ompN or ompC

174. 2-O-alpha-mannosyl-D-glycerate transport via diffusion (extracellular to periplasm)
   2(alpha-D-Mannosyl)-D-glycerate [extracellular] ⇌ 2(alpha-D-Mannosyl)-D-glycerate [periplasm]
   Genes: phoE or ompF or ompN or ompC

175. D-mannose transport via diffusion (extracellular to periplasm)
   D-Mannose [extracellular] ⇌ D-Mannose [periplasm]
   Genes: phoE or ompF or ompN or ompC

176. melibiose transport via diffusion (extracellular to periplasm)
   Melibiose [extracellular] ⇌ Melibiose [periplasm]
   Genes: phoE or ompF or ompN or ompC

177. Methanol transport via diffusion (extracellular to periplasm)
   Methanol [extracellular] ⇌ Methanol [periplasm]
   Genes: ompN or ompF or ompC or phoE

178. D-methionine transport via diffusion (extracellular to periplasm)
   D-Methionine [extracellular] ⇌ D-Methionine [periplasm]
   Genes: phoE or ompF or ompN or ompC

179. L-methionine S-oxide diffusion (extracellular)
   L-Methionine Sulfoxide [extracellular] ⇌ L-Methionine Sulfoxide [periplasm]
   Genes: phoE or ompF or ompN or ompC

180. L-methionine R-oxide diffusion (extracellular)
   L-methionine-R-sulfoxide [extracellular] ⇌ L-methionine-R-sulfoxide [periplasm]
   Genes: phoE or ompF or ompN or ompC

181. L-methionine transport via diffusion (extracellular to periplasm)
   L-Methionine [extracellular] ⇌ L-Methionine [periplasm]
   Genes: phoE or ompF or ompN or ompC

182. magnesium (Mg+2) transport via diffusion (extracellular to periplasm)
   magnesium [extracellular] ⇌ magnesium [periplasm]
   Genes: phoE or ompF or ompN or ompC

183. Minocycline transport via diffusion (extracellular to periplasm)
   minocycline [extracellular] ⇌ minocycline [periplasm]
   Genes: ompN or ompC or ompF or phoE

184. S-methyl-L-methionine transport via diffusion (extracellular to periplasm)
   S-Methyl-L-methionine [extracellular] ⇌ S-Methyl-L-methionine [periplasm]
   Genes: phoE or ompF or ompN or ompC

185. mannitol transport via diffusion (extracellular to periplasm)
   D-Mannitol [extracellular] ⇌ D-Mannitol [periplasm]
   Genes: phoE or ompF or ompN or ompC

186. Manganese (Mn+2) transport via diffusion (extracellular to periplasm)
   Mn2+ [extracellular] ⇌ Mn2+ [periplasm]
   Genes: phoE or ompF or ompN or ompC

187. molybdate transport via diffusion (extracellular to periplasm)
   Molybdate [extracellular] ⇌ Molybdate [periplasm]
   Genes: phoE or ompF or ompN or ompC

188. methanesulfonate transport via diffusion (extracellular to periplasm)
   methanesulfonate [extracellular] ⇌ methanesulfonate [periplasm]
   Genes: phoE or ompF or ompN or ompC

189. nitrious oxide transport via diffusion (extracellular to periplasm)
   Nitrous oxide [extracellular] ⇌ Nitrous oxide [periplasm]
   Genes: phoE or ompF or ompN or ompC

190. Nicotinic acid transport via diffusion (extracellular to periplasm)
   Nicotinate [extracellular] ⇌ Nicotinate [periplasm]
   Genes: phoE or ompF or ompN or ompC

191. sodium transport via diffusion (extracellular to periplasm)
   Sodium [extracellular] ⇌ Sodium [periplasm]
   Genes: phoE or ompF or ompN or ompC

192. ammonia transport via diffusion (extracellular to periplasm)
   Ammonium [extracellular] ⇌ Ammonium [periplasm]
   Genes: phoE or ompF or ompN or ompC

193. nickel transport via diffusion (extracellular to periplasm)
   nickel [extracellular] ⇌ nickel [periplasm]
   Genes: phoE or ompF or ompN or ompC

194. NMN transport via diffusion (extracellular to periplasm)
   NMN [extracellular] ⇌ NMN [periplasm]
   Genes: phoE or ompF or ompN or ompC

195. nitrite transport via diffusion (extracellular to periplasm)
   Nitrite [extracellular] ⇌ Nitrite [periplasm]
   Genes: phoE or ompF or ompN or ompC

196. nitrate transport via diffusion (extracellular to periplasm)
   Nitrate [extracellular] ⇌ Nitrate [periplasm]
   Genes: ompN or phoE or ompF or ompC

197. nitric oxide transport via diffusion (extracellular to periplasm)
   Nitric oxide [extracellular] ⇌ Nitric oxide [periplasm]
   Genes: phoE or ompF or ompN or ompC

198. superoxide anion transport via diffusion (extracellular to periplasm)
   Superoxide anion [extracellular] ⇌ Superoxide anion [periplasm]
   Genes: ompN or ompC or phoE or ompF

199. oxygen transport via diffusion (extracellular to periplasm)
   O2 [extracellular] ⇌ O2 [periplasm]
   Genes: phoE or ompF or ompN or ompC

200. Octanoate transport via diffusion (extracellular to periplasm)
   octanoate (n-C8:0) [extracellular] ⇌ octanoate (n-C8:0) [periplasm]
   Genes: phoE or ompF or ompN or ompC

201. ornithine transport via diffusion (extracellular to periplasm)
   Ornithine [extracellular] ⇌ Ornithine [periplasm]
   Genes: phoE or ompF or ompN or ompC

202. Orotate transport via diffusion (extracellular to periplasm)
   Orotate [extracellular] ⇌ Orotate [periplasm]
   Genes: ompC or ompN or ompF or phoE

203. phenethylacetaldehyde transport via diffusion (extracellular to periplasm)
   Phenylacetaldehyde [extracellular] ⇌ Phenylacetaldehyde [periplasm]
   Genes: phoE or ompF or ompN or ompC

204. phenethylamine transport via diffusion (extracellular to periplasm)
   Phenethylamine [extracellular] ⇌ Phenethylamine [periplasm]
   Genes: phoE or ompF or ompN or ompC

205. L-phenylalanine transport via diffusion (extracellular to periplasm)
   L-Phenylalanine [extracellular] ⇌ L-Phenylalanine [periplasm]
   Genes: phoE or ompF or ompN or ompC

206. phosphate transport via diffusion (extracellular to periplasm)
   Phosphate [extracellular] ⇌ Phosphate [periplasm]
   Genes: phoE or ompF or ompN or ompC

207. Pantothenate transport via diffusion (extracellular to periplasm)
   (R)-Pantothenate [extracellular] ⇌ (R)-Pantothenate [periplasm]
   Genes: phoE or ompF or ompN or ompC

208. propanal transport via diffusion (extracellular to periplasm)
   Propanal [extracellular] ⇌ Propanal [periplasm]
   Genes: phoE or ompF or ompN or ompC

209. propionate transport via diffusion
   Propionate (n-C3:0) [extracellular] ⇌ Propionate (n-C3:0) [periplasm]
   Genes: ompN or ompF or ompC or phoE

210. 3-phenylpropionate transport via diffusion (extracellular to periplasm)
   Phenylpropanoate [extracellular] ⇌ Phenylpropanoate [periplasm]
   Genes: phoE or ompF or ompN or ompC

211. Phosphonate transport via diffusion (extracellular to periplasm)
   Phosphonate [extracellular] ⇌ Phosphonate [periplasm]
   Genes: phoE or ompF or ompN or ompC

212. L-Prolinylglycine transport via diffusion (extracellular to periplasm)
   L-Prolinylglycine [extracellular] ⇌ L-Prolinylglycine [periplasm]
   Genes: phoE or ompF or ompN or ompC

213. L-proline transport via diffusion (extracellular to periplasm)
   L-Proline [extracellular] ⇌ L-Proline [periplasm]
   Genes: ompN or ompC or phoE or ompF

214. psicoselysine transporter via diffusion (extracellular)
   psicoselysine [extracellular] ⇌ psicoselysine [periplasm]
   Genes: ompC or ompN or phoE or ompF

215. phospho-L-serine transport via diffusion (extracellular to periplasm)
   O-Phospho-L-serine [extracellular] ⇌ O-Phospho-L-serine [periplasm]
   Genes: phoE or ompF or ompN or ompC

216. putrescine transport via diffusion (extracellular to periplasm)
   Putrescine [extracellular] ⇌ Putrescine [periplasm]
   Genes: phoE or ompF or ompN or ompC

217. pyridoxamine transport via diffusion (extracellular)
   Pyridoxamine [extracellular] ⇌ Pyridoxamine [periplasm]
   Genes: ompC or ompF or ompN or phoE

218. pyridoxine transport via diffusion (extracellular)
   Pyridoxine [extracellular] ⇌ Pyridoxine [periplasm]
   Genes: ompC or ompF or ompN or phoE

219. pyridoxal transport via diffusion (extracellular)
   Pyridoxal [extracellular] ⇌ Pyridoxal [periplasm]
   Genes: ompC or ompF or ompN or phoE

220. pyruvate transport via diffusion (extracellular to periplasm)
   Pyruvate [extracellular] ⇌ Pyruvate [periplasm]
   Genes: phoE or ompF or ompN or ompC

221. Quinate transport via diffusion (extracellular to periplasm)
   Quinate [extracellular] ⇌ Quinate [periplasm]
   Genes: ompC or ompN or phoE or ompF

222. Ribose 5-phosphate transport via diffusion (extracellular to periplasm)
   alpha-D-Ribose 5-phosphate [extracellular] ⇌ alpha-D-Ribose 5-phosphate [periplasm]
   Genes: phoE or ompF or ompN or ompC

223. ribose transport via diffusion (extracellular to periplasm)
   D-Ribose [extracellular] ⇌ D-Ribose [periplasm]
   Genes: phoE or ompF or ompN or ompC

224. L-rhamnose transport via diffusion (extracellular to periplasm)
   L-Rhamnose [extracellular] ⇌ L-Rhamnose [periplasm]
   Genes: ompC or phoE or ompF or ompN

225. D-sorbitol transport via diffusion (extracellular to periplasm)
   D-Sorbitol [extracellular] ⇌ D-Sorbitol [periplasm]
   Genes: phoE or ompF or ompN or ompC

226. selenate transport via diffusion (extracellular to periplasm)
   Selenate [extracellular] ⇌ Selenate [periplasm]
   Genes: ompN or ompF or ompC or phoE

227. L-serine transport via diffusion (extracellular to periplasm)
   L-Serine [extracellular] ⇌ L-Serine [periplasm]
   Genes: phoE or ompF or ompN or ompC

228. shikimate transport via diffusion (extracellular to periplasm)
   Shikimate [extracellular] ⇌ Shikimate [periplasm]
   Genes: phoE or ompF or ompN or ompC

229. selenite transport via diffusion (extracellular to periplasm)
   selenite [extracellular] ⇌ selenite [periplasm]
   Genes: ompN or ompF or ompC or phoE

230. SO2 transport via diffusion (extracellular to periplasm)
   sulfur dioxide [extracellular] ⇌ sulfur dioxide [periplasm]
   Genes: phoE or ompF or ompN or ompC

231. sulfite transport via diffusion (extracellular to periplasm)
   Sulfite [extracellular] ⇌ Sulfite [periplasm]
   Genes: phoE or ompF or ompN or ompC

232. sulfate transport via diffusion (extracellular to periplasm)
   Sulfate [extracellular] ⇌ Sulfate [periplasm]
   Genes: phoE or ompF or ompN or ompC

233. spermidine transport via diffusion (extracellular to periplasm)
   Spermidine [extracellular] ⇌ Spermidine [periplasm]
   Genes: phoE or ompF or ompN or ompC

234. succinate transport via diffusion (extracellular to periplasm)
   Succinate [extracellular] ⇌ Succinate [periplasm]
   Genes: phoE or ompF or ompN or ompC

235. sucrose transport transport via diffusion (extracellular to periplasm)
   Sucrose [extracellular] ⇌ Sucrose [periplasm]
   Genes: phoE or ompF or ompN or ompC

236. sulfoaceate transport via diffusion (extracellular to periplasm)
   sulfoacetate [extracellular] ⇌ sulfoacetate [periplasm]
   Genes: ompN or ompC or phoE or ompF

237. D-tartrate transport via diffusion (extracellular to periplasm)
   D-tartrate [extracellular] ⇌ D-tartrate [periplasm]
   Genes: ompN or ompC or phoE or ompF

238. Tartrate transport via diffusion (extracellular to periplasm)
   L-tartrate [extracellular] ⇌ L-tartrate [periplasm]
   Genes: phoE or ompF or ompN or ompC

239. taurine transport via diffusion (extracellular to periplasm)
   Taurine [extracellular] ⇌ Taurine [periplasm]
   Genes: phoE or ompF or ompN or ompC

240. Thiocyanate transport via diffusion (extracellular to periplasm)
   Thiocyanate [extracellular] ⇌ Thiocyanate [periplasm]
   Genes: phoE or ompF or ompN or ompC

241. thymidine transport via diffusion (extracellular to periplasm)
   Thymidine [extracellular] ⇌ Thymidine [periplasm]
   Genes: phoE or ompF or ompN or ompC

242. Thiamine transport via diffusion (extracellular to periplasm)
   Thiamin [extracellular] ⇌ Thiamin [periplasm]
   Genes: phoE or ompF or ompN or ompC

243. phospho-L-threonine transport via diffusion (extracellular to periplasm)
   L-Threonine O-3-phosphate [extracellular] ⇌ L-Threonine O-3-phosphate [periplasm]
   Genes: phoE or ompF or ompN or ompC

244. L-threonine transport via diffusion (extracellular to periplasm)
   L-Threonine [extracellular] ⇌ L-Threonine [periplasm]
   Genes: phoE or ompF or ompN or ompC

245. thymine transport via diffusion (extracellular to periplasm)
   Thymine [extracellular] ⇌ Thymine [periplasm]
   Genes: ompF or ompN or ompC or phoE

246. Trimethylamine N-oxide transport via diffusion (extracellular to periplasm)
   Trimethylamine N-oxide [extracellular] ⇌ Trimethylamine N-oxide [periplasm]
   Genes: phoE or ompF or ompN or ompC

247. Trimethylamine transport via diffusion (extracellular to periplasm)
   trimethylamine [extracellular] ⇌ trimethylamine [periplasm]
   Genes: phoE or ompF or ompN or ompC

248. trehalose transport via diffusion (extracellular to periplasm)
   Trehalose [extracellular] ⇌ Trehalose [periplasm]
   Genes: phoE or ompF or ompN or ompC

249. L-tryptophan transport via diffusion (extracellular to periplasm)
   L-Tryptophan [extracellular] ⇌ L-Tryptophan [periplasm]
   Genes: phoE or ompF or ompN or ompC

250. thiosulfate transport via diffusion (extracellular to periplasm)
   Thiosulfate [extracellular] ⇌ Thiosulfate [periplasm]
   Genes: phoE or ompF or ompN or ompC

251. Tetracycline transport via diffusion (extracellular to periplasm)
   tetracycline [extracellular] ⇌ tetracycline [periplasm]
   Genes: ompN or ompC or ompF or phoE

252. tungstate transport via diffusion (extracellular to periplasm)
   tungstate [extracellular] ⇌ tungstate [periplasm]
   Genes: ompC or ompN or phoE or ompF

253. tyramine transport via diffusion (extracellular to periplasm)
   Tyramine [extracellular] ⇌ Tyramine [periplasm]
   Genes: phoE or ompF or ompN or ompC

254. phopho-L-tyrosine transport via diffusion (extracellular to periplasm)
   Phosphotyrosine [extracellular] ⇌ Phosphotyrosine [periplasm]
   Genes: ompC or phoE or ompF or ompN

255. L-tyrosine transport via diffusion (extracellular to periplasm)
   L-Tyrosine [extracellular] ⇌ L-Tyrosine [periplasm]
   Genes: phoE or ompF or ompN or ompC

256. UDP-N-acetyl-D-glucosamine transport via diffusion (extracellular to periplasm)
   UDP-N-acetyl-D-glucosamine [extracellular] ⇌ UDP-N-acetyl-D-glucosamine [periplasm]
   Genes: phoE or ompF or ompN or ompC

257. UDP-N-acetyl-D-galactosamine transport via diffusion (extracellular to periplasm)
   UDP-N-acetyl-D-galactosamine [extracellular] ⇌ UDP-N-acetyl-D-galactosamine [periplasm]
   Genes: phoE or ompF or ompN or ompC

258. UDPgalactose transport via diffusion (extracellular to periplasm)
   UDPgalactose [extracellular] ⇌ UDPgalactose [periplasm]
   Genes: phoE or ompF or ompN or ompC

259. UDP-D-glucuronate transport via diffusion (extracellular to periplasm)
   UDP-D-glucuronate [extracellular] ⇌ UDP-D-glucuronate [periplasm]
   Genes: phoE or ompF or ompN or ompC

260. UDPglucose transport via diffusion (extracellular to periplasm)
   UDPglucose [extracellular] ⇌ UDPglucose [periplasm]
   Genes: phoE or ompF or ompN or ompC

261. UMP transport via diffusion (extracellular to periplasm)
   UMP [extracellular] ⇌ UMP [periplasm]
   Genes: ompF or ompN or ompC or phoE

262. uracil transport via diffusion (extracellular to periplasm)
   Uracil [extracellular] ⇌ Uracil [periplasm]
   Genes: phoE or ompF or ompN or ompC

263. Urea transport via diffusion (extracellular to periplasm)
   Urea [extracellular] ⇌ Urea [periplasm]
   Genes: phoE or ompF or ompN or ompC

264. L-valine transport via diffusion (extracellular to periplasm)
   L-Valine [extracellular] ⇌ L-Valine [periplasm]
   Genes: phoE or ompF or ompN or ompC

265. xanthine transport via diffusion (extracellular to periplasm)
   Xanthine [extracellular] ⇌ Xanthine [periplasm]
   Genes: phoE or ompF or ompN or ompC

266. XMP transport via diffusion (extracellular to periplasm)
   Xanthosine 5'-phosphate [extracellular] ⇌ Xanthosine 5'-phosphate [periplasm]
   Genes: phoE or ompF or ompN or ompC

267. xanthosine transport via diffusion (extracellular to periplasm)
   Xanthosine [extracellular] ⇌ Xanthosine [periplasm]
   Genes: phoE or ompF or ompN or ompC

268. L-xylulose transport via diffusion (extracellular to periplasm)
   L-Xylulose [extracellular] ⇌ L-Xylulose [periplasm]
   Genes: phoE or ompF or ompN or ompC

269. D-xylose transport via diffusion (extracellular to periplasm)
   D-Xylose [extracellular] ⇌ D-Xylose [periplasm]
   Genes: phoE or ompF or ompN or ompC

270. zinc (Zn+2) transport via diffusion (extracellular to periplasm)
   Zinc [extracellular] ⇌ Zinc [periplasm]
   Genes: phoE or ompF or ompN or ompC